Fatty acid metabolism - Gardnerella swidsinskii
KEGG pathway gsw01212
Organism: Gardnerella swidsinskii (Prokaryotes > Bacteria > Actinomycetota > Gardnerella)
Genes are placed on KEGG's reference pathway by orthology. The organism may not use every step.
Class: Pathway map

[Fatty acid biosynthesis, elongation (module M00083, complete in this genome)]
(1) Acetyl-[acyl-carrier protein] + Malonyl-[acyl-carrier protein] => Acetoacetyl-[acp]. Acetyl-[acyl-carrier protein] + Malonyl-[acyl-carrier protein] <=> Acetoacetyl-[acp] + CO2 + Acyl-carrier protein (R04355, EC 2.3.1.-). Catalysed by fatty acid synthase, bacteria type: K9E37_02390.
(2) Acetoacetyl-[acp] => (3R)-3-Hydroxybutanoyl-[acyl-carrier protein]. (3R)-3-Hydroxybutanoyl-[acyl-carrier protein] + NADP+ <=> Acetoacetyl-[acp] + NADPH + H+ (R04533, EC 2.3.1.-). Catalysed by fatty acid synthase, bacteria type: K9E37_02390.
(3) (3R)-3-Hydroxybutanoyl-[acyl-carrier protein] => But-2-enoyl-[acyl-carrier protein]. (3R)-3-Hydroxybutanoyl-[acyl-carrier protein] <=> But-2-enoyl-[acyl-carrier protein] + H2O (R04428, EC 2.3.1.-). Catalysed by fatty acid synthase, bacteria type: K9E37_02390.
(4) But-2-enoyl-[acyl-carrier protein] => Butyryl-[acp]. Butyryl-[acp] + NAD+ <=> But-2-enoyl-[acyl-carrier protein] + NADH + H+ (R04429, EC 2.3.1.-). Catalysed by fatty acid synthase, bacteria type: K9E37_02390.
(5) Butyryl-[acp] + Malonyl-[acyl-carrier protein] => 3-Oxohexanoyl-[acp]. Butyryl-[acp] + Malonyl-[acyl-carrier protein] <=> 3-Oxohexanoyl-[acp] + CO2 + Acyl-carrier protein (R04952, EC 2.3.1.-). Catalysed by fatty acid synthase, bacteria type: K9E37_02390.
(6) 3-Oxohexanoyl-[acp] => (3R)-3-Hydroxyhexanoyl-[acyl-carrier protein]. (3R)-3-Hydroxyhexanoyl-[acyl-carrier protein] + NADP+ <=> 3-Oxohexanoyl-[acp] + NADPH + H+ (R04953, EC 2.3.1.-). Catalysed by fatty acid synthase, bacteria type: K9E37_02390.
(7) (3R)-3-Hydroxyhexanoyl-[acyl-carrier protein] => trans-Hex-2-enoyl-[acp]. (3R)-3-Hydroxyhexanoyl-[acyl-carrier protein] <=> trans-Hex-2-enoyl-[acp] + H2O (R04954, EC 2.3.1.-). Catalysed by fatty acid synthase, bacteria type: K9E37_02390.
(8) trans-Hex-2-enoyl-[acp] => Hexanoyl-[acp]. Hexanoyl-[acp] + NAD+ <=> trans-Hex-2-enoyl-[acp] + NADH + H+ (R04955, EC 2.3.1.-). Catalysed by fatty acid synthase, bacteria type: K9E37_02390.
(9) Hexanoyl-[acp] + Malonyl-[acyl-carrier protein] => 3-Oxooctanoyl-[acp]. Hexanoyl-[acp] + Malonyl-[acyl-carrier protein] <=> 3-Oxooctanoyl-[acp] + CO2 + Acyl-carrier protein (R04957, EC 2.3.1.-). Catalysed by fatty acid synthase, bacteria type: K9E37_02390.
(10) 3-Oxooctanoyl-[acp] => (3R)-3-Hydroxyoctanoyl-[acyl-carrier protein]. (3R)-3-Hydroxyoctanoyl-[acyl-carrier protein] + NADP+ <=> 3-Oxooctanoyl-[acp] + NADPH + H+ (R04536, EC 2.3.1.-). Catalysed by fatty acid synthase, bacteria type: K9E37_02390.
(11) (3R)-3-Hydroxyoctanoyl-[acyl-carrier protein] => trans-Oct-2-enoyl-[acp]. (3R)-3-Hydroxyoctanoyl-[acyl-carrier protein] <=> trans-Oct-2-enoyl-[acp] + H2O (R04537, EC 2.3.1.-). Catalysed by fatty acid synthase, bacteria type: K9E37_02390.
(12) trans-Oct-2-enoyl-[acp] => Octanoyl-[acp]. Octanoyl-[acp] + NAD+ <=> trans-Oct-2-enoyl-[acp] + NADH + H+ (R04958, EC 2.3.1.-). Catalysed by fatty acid synthase, bacteria type: K9E37_02390.
(13) Octanoyl-[acp] + Malonyl-[acyl-carrier protein] => 3-Oxodecanoyl-[acp]. Octanoyl-[acp] + Malonyl-[acyl-carrier protein] <=> 3-Oxodecanoyl-[acp] + CO2 + Acyl-carrier protein (R04960, EC 2.3.1.-). Catalysed by fatty acid synthase, bacteria type: K9E37_02390.
(14) 3-Oxodecanoyl-[acp] => (3R)-3-Hydroxydecanoyl-[acyl-carrier protein]. (3R)-3-Hydroxydecanoyl-[acyl-carrier protein] + NADP+ <=> 3-Oxodecanoyl-[acp] + NADPH (R04534, EC 2.3.1.-). Catalysed by fatty acid synthase, bacteria type: K9E37_02390.
(15) (3R)-3-Hydroxydecanoyl-[acyl-carrier protein] => trans-Dec-2-enoyl-[acp]. (3R)-3-Hydroxydecanoyl-[acyl-carrier protein] <=> trans-Dec-2-enoyl-[acp] + H2O (R04535, EC 2.3.1.-). Catalysed by fatty acid synthase, bacteria type: K9E37_02390.
(16) trans-Dec-2-enoyl-[acp] => Decanoyl-[acp]. Decanoyl-[acp] + NAD+ <=> trans-Dec-2-enoyl-[acp] + NADH + H+ (R04961, EC 2.3.1.-). Catalysed by fatty acid synthase, bacteria type: K9E37_02390.
(17) Decanoyl-[acp] + Malonyl-[acyl-carrier protein] => 3-Oxododecanoyl-[acp]. Decanoyl-[acp] + Malonyl-[acyl-carrier protein] <=> 3-Oxododecanoyl-[acp] + CO2 + Acyl-carrier protein (R04963, EC 2.3.1.-). Catalysed by fatty acid synthase, bacteria type: K9E37_02390.
(18) 3-Oxododecanoyl-[acp] => (3R)-3-Hydroxydodecanoyl-[acyl-carrier protein]. (3R)-3-Hydroxydodecanoyl-[acyl-carrier protein] + NADP+ <=> 3-Oxododecanoyl-[acp] + NADPH + H+ (R04964, EC 2.3.1.-). Catalysed by fatty acid synthase, bacteria type: K9E37_02390.
(19) (3R)-3-Hydroxydodecanoyl-[acyl-carrier protein] => trans-Dodec-2-enoyl-[acp]. (3R)-3-Hydroxydodecanoyl-[acyl-carrier protein] <=> trans-Dodec-2-enoyl-[acp] + H2O (R04965, EC 2.3.1.-). Catalysed by fatty acid synthase, bacteria type: K9E37_02390.
(20) trans-Dodec-2-enoyl-[acp] => Dodecanoyl-[acyl-carrier protein]. Dodecanoyl-[acyl-carrier protein] + NAD+ <=> trans-Dodec-2-enoyl-[acp] + NADH + H+ (R04724, EC 2.3.1.-). Catalysed by fatty acid synthase, bacteria type: K9E37_02390.
(21) Dodecanoyl-[acyl-carrier protein] + Malonyl-[acyl-carrier protein] => 3-Oxotetradecanoyl-[acp]. Dodecanoyl-[acyl-carrier protein] + Malonyl-[acyl-carrier protein] <=> 3-Oxotetradecanoyl-[acp] + CO2 + Acyl-carrier protein (R04726, EC 2.3.1.-). Catalysed by fatty acid synthase, bacteria type: K9E37_02390.
(22) 3-Oxotetradecanoyl-[acp] => (3R)-3-Hydroxytetradecanoyl-[acyl-carrier protein]. (3R)-3-Hydroxytetradecanoyl-[acyl-carrier protein] + NADP+ <=> 3-Oxotetradecanoyl-[acp] + NADPH + H+ (R04566, EC 2.3.1.-). Catalysed by fatty acid synthase, bacteria type: K9E37_02390.
(23) (3R)-3-Hydroxytetradecanoyl-[acyl-carrier protein] => trans-Tetradec-2-enoyl-[acp]. (3R)-3-Hydroxytetradecanoyl-[acyl-carrier protein] <=> trans-Tetradec-2-enoyl-[acp] + H2O (R04568, EC 2.3.1.-). Catalysed by fatty acid synthase, bacteria type: K9E37_02390.
(24) trans-Tetradec-2-enoyl-[acp] => Tetradecanoyl-[acp]. Tetradecanoyl-[acp] + NAD+ <=> trans-Tetradec-2-enoyl-[acp] + NADH + H+ (R04966, EC 2.3.1.-). Catalysed by fatty acid synthase, bacteria type: K9E37_02390.
(25) Tetradecanoyl-[acp] + Malonyl-[acyl-carrier protein] => 3-Oxohexadecanoyl-[acp]. Tetradecanoyl-[acp] + Malonyl-[acyl-carrier protein] <=> 3-Oxohexadecanoyl-[acp] + CO2 + Acyl-carrier protein (R04968, EC 2.3.1.-). Catalysed by fatty acid synthase, bacteria type: K9E37_02390.
(26) 3-Oxohexadecanoyl-[acp] => (3R)-3-Hydroxypalmitoyl-[acyl-carrier protein]. (3R)-3-Hydroxypalmitoyl-[acyl-carrier protein] + NADP+ <=> 3-Oxohexadecanoyl-[acp] + NADPH + H+ (R04543, EC 2.3.1.-). Catalysed by fatty acid synthase, bacteria type: K9E37_02390.
(27) (3R)-3-Hydroxypalmitoyl-[acyl-carrier protein] => trans-Hexadec-2-enoyl-[acp]. (3R)-3-Hydroxypalmitoyl-[acyl-carrier protein] <=> trans-Hexadec-2-enoyl-[acp] + H2O (R04544, EC 2.3.1.-). Catalysed by fatty acid synthase, bacteria type: K9E37_02390.
(28) trans-Hexadec-2-enoyl-[acp] => Hexadecanoyl-[acp]. Hexadecanoyl-[acp] + NAD+ <=> trans-Hexadec-2-enoyl-[acp] + NADH + H+ (R04969, EC 2.3.1.-). Catalysed by fatty acid synthase, bacteria type: K9E37_02390.

[Fatty acid biosynthesis, initiation (module M00082, partly present)]
(1) Acetyl-CoA => Malonyl-CoA. ATP + Acetyl-CoA + HCO3- <=> ADP + Orthophosphate + Malonyl-CoA (R00742, EC 6.4.1.2). Catalysed by acetyl-CoA/propionyl-CoA/long-chain acyl-CoA carboxylase, biotin carboxylase, biotin carboxyl carrier protein: K9E37_02400.
(2) Malonyl-CoA => Malonyl-[acyl-carrier protein]. Malonyl-CoA + Acyl-carrier protein <=> CoA + Malonyl-[acyl-carrier protein] (R01626, EC 2.3.1.-). Catalysed by fatty acid synthase, bacteria type: K9E37_02390.
(3) From the substrate of step 1: Acetyl-CoA => Acetyl-[acyl-carrier protein]. Acetyl-CoA + Acyl-carrier protein <=> CoA + Acetyl-[acyl-carrier protein] (R01624, EC 2.3.1.-). Catalysed by fatty acid synthase, bacteria type: K9E37_02390.
(4) Acetyl-[acyl-carrier protein] + Malonyl-[acyl-carrier protein] => Acetoacetyl-[acp]. Reaction R04355 (K9E37_02390), as in step 1 of module M00083.

[Further reactions]
3-Oxohexanoyl-CoA <=> Butanoyl-CoA + Acetyl-CoA. Acetyl-CoA + Butanoyl-CoA <=> CoA + 3-Oxohexanoyl-CoA (R01177, EC 2.3.1.9). Catalysed by acetyl-CoA C-acetyltransferase: K9E37_04925.
Acetoacetyl-CoA <=> Acetyl-CoA. 2 Acetyl-CoA <=> CoA + Acetoacetyl-CoA (R00238, EC 2.3.1.9). Catalysed by acetyl-CoA C-acetyltransferase: K9E37_04925.
Hexadecanoic acid => Palmitoyl-CoA. ATP + Hexadecanoic acid + CoA <=> AMP + Palmitoyl-CoA + Diphosphate (R01280, EC 6.2.1.3). Catalysed by long-chain-fatty-acid---CoA ligase: K9E37_00720, K9E37_00955, K9E37_01350.
Hexadecanoyl-[acp] => 3-Oxostearoyl-[acp]. Hexadecanoyl-[acp] + Malonyl-[acyl-carrier protein] <=> 3-Oxostearoyl-[acp] + Acyl-carrier protein + CO2 (R07762, EC 2.3.1.-). Catalysed by fatty acid synthase, bacteria type: K9E37_02390.
3-Oxostearoyl-[acp] => (3R)-3-Hydroxyoctadecanoyl-[acyl-carrier protein]. 3-Oxostearoyl-[acp] + NADPH + H+ <=> (3R)-3-Hydroxyoctadecanoyl-[acyl-carrier protein] + NADP+ (R07763, EC 2.3.1.-). Catalysed by fatty acid synthase, bacteria type: K9E37_02390.
(3R)-3-Hydroxyoctadecanoyl-[acyl-carrier protein] => (2E)-Octadecenoyl-[acp]. (3R)-3-Hydroxyoctadecanoyl-[acyl-carrier protein] <=> (2E)-Octadecenoyl-[acp] + H2O (R07764, EC 2.3.1.-). Catalysed by fatty acid synthase, bacteria type: K9E37_02390.
(2E)-Octadecenoyl-[acp] => Octadecanoyl-[acyl-carrier protein]. (2E)-Octadecenoyl-[acp] + NADH + H+ <=> Octadecanoyl-[acyl-carrier protein] + NAD+ (R07765, EC 2.3.1.-). Catalysed by fatty acid synthase, bacteria type: K9E37_02390.
Hexadecanoyl-[acp] => Palmitoyl-CoA. Hexadecanoyl-[acp] + CoA <=> Palmitoyl-CoA + Acyl-carrier protein (R10700, EC 2.3.1.-). Catalysed by fatty acid synthase, bacteria type: K9E37_02390.

[Modules complete in this genome]
beta-Oxidation, acyl-CoA synthesis (M00086)
Fatty acid biosynthesis, elongation (M00083)
